# Nitrogen metabolism - Bifidobacterium animalis subsp. lactis AD011
KEGG pathway bla00910
Organism: Bifidobacterium animalis subsp. lactis AD011 (Prokaryotes > Bacteria > Actinomycetota > Bifidobacterium)
Projected from a reference pathway through KEGG orthologs, so not all of it need apply to this organism.
Class: Metabolism > Energy metabolism

The biological process of the nitrogen cycle is a complex interplay among different microorganisms catalyzing different reactions, where nitrogen is found in various oxidation states ranging from +5 in nitrate to -3 in ammonia. The core nitrogen cycle involves four reduction pathways and two oxidation pathways. Nitrogen fixation is the process of reducing atmospheric molecular nitrogen to ammonia, a biologically useful reduced form incorporated into amino acids and other vital compounds. The ability of fixing atmospheric nitrogen by the nitrogenase enzyme complex is present in restricted prokaryotes (diazotrophs). The other reduction pathways are assimilatory nitrate reduction and dissimilatory nitrate reduction both for conversion to ammonia, and denitrification. Denitrification is a respiration in which nitrate or nitrite is reduced as a terminal electron acceptor under low oxygen or anoxic conditions, producing gaseous nitrogen compounds (N2, NO and N2O) to the atmosphere. The two oxidation pathways are nitrification and anaerobic ammonium oxidation (anammox). Nitrification is the oxidation of ammonia (NH3) with oxygen into nitrite followed by the oxidation of nitrite into nitrate. The first step is performed by ammonia-oxidizing microorganisms (e.g., Nitrosomonas and Nitrosococcus) and the second step by nitrite-oxidizing microorganisms (e.g., Nitrobacter). Anammox is a biochemical process of oxidizing ammonium (NH4+) into dinitrogen gas (N2) using nitrite as an electron acceptor. It occurs in the anammoxosome, a membrane bound compartment inside the cytoplasm, of anammox bacteria (e.g., Planctomycetes).

## Reactions
- Ammonia => L-Glutamine. ATP + L-Glutamate + Ammonia <=> ADP + Orthophosphate + L-Glutamine (R00253, EC 6.3.1.2). Catalysed by glutamine synthetase: glnA (BLA_0796), glnA (BLA_1226).
- L-Glutamate <=> Ammonia. L-Glutamate + NADP+ + H2O <=> 2-Oxoglutarate + Ammonia + NADPH + H+ (R00248, EC 1.4.1.13, 1.4.1.4). Catalysed by glutamate dehydrogenase (NADP+): gdhA (BLA_0010); glutamate synthase (NADPH) large chain: gltB (BLA_1408); glutamate synthase (NADPH) small chain: gltD (BLA_1407).
- L-Glutamine => L-Glutamate. 2 L-Glutamate + NADP+ <=> L-Glutamine + 2-Oxoglutarate + NADPH + H+ (R00114, EC 1.4.1.13). Catalysed by glutamate synthase (NADPH) large chain: gltB; glutamate synthase (NADPH) small chain: gltD.
- CO2 => HCO3-. HCO3- + H+ <=> CO2 + H2O (R10092, EC 4.2.1.1). Catalysed by carbonic anhydrase: icfA (BLA_0049).
